AGORA2 Clostridioides difficile CIP 107932: genome-scale metabolic model of Clostridioides difficile CIP 107932 (version 2.01)
AGORA2 reconstructs the metabolism of human-associated microbes: drafts from KBase/ModelSEED refined with the DEMETER pipeline (Heinken et al. 2023, PMID 36658342).

The model has 1638 reactions, 1580 metabolites and 1294 genes. Metabolites by compartment: cytosol 1406, extracellular space 174.

Subsystems (reactions, genes):
- Exchange/demand reaction: 191, 112
- Transport, extracellular: 176, 205
- Glycerophospholipid metabolism: 163, 52
- Fatty acid synthesis: 87, 8
- Nucleotide interconversion: 61, 46
- Cell wall biosynthesis: 54, 42
- Xenobiotics metabolism: 42, 37
- Glycolysis/gluconeogenesis: 40, 72
- Valine, leucine, and isoleucine metabolism: 33, 16
- Vitamin B12 metabolism: 30, 22
- Folate metabolism: 28, 37
- Arginine and proline metabolism: 27, 52
- Pyruvate metabolism: 25, 44
- Methionine and cysteine metabolism: 22, 32
- NAD metabolism: 21, 25
- Phenylalanine metabolism: 20, 22
- Ubiquinone and other terpenoid-quinone biosynthesis: 19, 3
- Citric acid cycle: 19, 18
- Peptide metabolism: 18, 7
- Flavonoid, isoflavonoid, and polyphenol metabolism: 18, 18
- Glycine, serine, alanine, and threonine metabolism: 18, 30
- Pyrimidine catabolism: 18, 25
- Butanoate metabolism: 17, 26
- Purine catabolism: 16, 27
- Reactions with no subsystem: 16, 17
- Fructose and mannose metabolism: 15, 30
- Histidine metabolism: 15, 18
- Terpenoid backbone biosynthesis: 15, 12
- Pentose phosphate pathway: 15, 35
- Tyrosine metabolism: 14, 35
- Aminosugar metabolism: 14, 22
- Starch and sucrose metabolism: 14, 31
- Glyoxylate and dicarboxylate metabolism: 14, 18
- Lysine metabolism: 13, 25
- Propanoate metabolism: 13, 15
- Tryptophan metabolism: 13, 12
- Pentose and glucuronate interconversions: 13, 21
- Alanine and aspartate metabolism: 13, 16
- Thiamine metabolism: 13, 25
- Vitamin B2 metabolism: 13, 18
- CoA synthesis: 12, 15
- Glutamate metabolism: 11, 13
- Fatty acid oxidation: 11, 12
- Purine synthesis: 11, 12
- Miscellaneous: 11, 25
- Pyrimidine synthesis: 11, 18
- Glutathione metabolism: 9, 13
- Beta-alanine metabolism: 8, 19
- Vitamin B6 metabolism: 8, 11
- Urea cycle: 8, 11
- Sulfur metabolism: 8, 22
- Galactose metabolism: 8, 18
- Heme synthesis: 7, 4
- Plant polysaccharide degradation: 6, 11
- Sphingolipid metabolism: 6, 9
- Cholesterol metabolism: 6, 6
- Benzoate degradation: 5, 4
- O-glycan degradation: 5, 6
- Stickland reaction: 5, 0
- Nucleotide salvage pathway: 4, 7
- N-glycan degradation: 4, 6
- Biotin metabolism: 4, 7
- Drug metabolism: 4, 3
- Inositol phosphate metabolism: 4, 5
- Nitrogen metabolism: 4, 5
- Zeatin biosynthesis: 3, 4
- Methane metabolism: 3, 3
- Nucleotide sugar metabolism: 3, 6
- Squalene and cholesterol synthesis: 3, 6
- Geraniol degradation: 3, 6
- Xylene degradation: 3, 2
- Chlorocyclohexane and chlorobenzene degradation: 2, 1
- Cyanoamino acid metabolism: 2, 5
- Tropane, piperidine and pyridine alkaloid biosynthesis: 2, 3
- Tetrahydrobiopterin metabolism: 2, 2
- Atrazine degradation: 2, 3
- Polyketide sugar unit biosynthesis: 2, 1
- Vitamin C metabolism: 2, 1
- Bile acid metabolism: 2, 27
- tRNA Charging: 2, 1
- Biosynthesis of siderophore group nonribosomal peptides: 2, 4
- Lipopolysaccharide biosynthesis: 2, 3
- Taurine and hypotaurine metabolism: 2, 6
- Histone phosphorylation: 2, 4
- Limonene and pinene degradation: 2, 2
- Vitamin A metabolism: 2, 9
- Selenoamino acid metabolism: 2, 5
- ROS detoxification: 2, 5
- Others: 2, 4
- Steroid metabolism: 1, 1
- Phosphonate and phosphinate metabolism: 1, 1
- C5-branched dibasic acid metabolism: 1, 3
- Caffeine metabolism: 1, 1
- Toluene degradation: 1, 1
- Aminobenzoate degradation: 1, 1
- Nicotine degradation: 1, 1
- Alkaloid synthesis: 1, 1
- Ascorbate and aldarate metabolism: 1, 3
- Chloroalkane and chloroalkene degradation: 1, 1
- Naphthalene degradation: 1, 2
- Oxalate metabolism: 1, 2
- Oxidative phosphorylation: 1, 2
- Lipoate metabolism: 1, 3
- Isoquinoline alkaloid biosynthesis: 1, 2
- Carbon fixation in photosynthetic organisms: 1, 3
- Unassigned: 1, 1
- Bile acid synthesis: 1, 8